483.11 (emmamglass/ProbioticsAndWomensHealth): Benzoate degradation
Organism: Neisseria cinerea
4 reactions and 3 genes.
The model file names no subsystems; reactions are grouped by the subsystem or pathway that their identifiers have in BiGG, VMH, KEGG or MetaCyc, so a group may be only a fragment of its pathway.
Gene identifiers with a prefix, such as ncz:NCTC10294_00961, appear to be sequence matches in KEGG and can belong to other species.

1. 4-oxalocrotonate tautomerase (rxn02788_c), EC 5.3.2.-, 5.3.2.6
   2-Hydroxymuconate <-> 4-Oxalocrotonate  (cytosol)
   Genes: ncz:NCTC10294_00961

2. 4-Carboxymuconolactone carboxy-lyase (rxn02483_c), EC 4.1.1.44
   4-Carboxymuconolactone + H+ -> 3-oxoadipate-enol-lactone + CO2  (cytosol)
   Genes: rsc:RCFBP_11121

3. benzoate 1,2-dioxygenase (rxn03897_c), EC 1.14.12.10
   Benzoate + NADH + O2 + H+ -> cis-1,2-dihydroxybenzoate + NAD  (cytosol)
   Genes: bcen:DM39_5093

4. rxn03898 (rxn03898_c), EC 1.14.12.10
   NADPH + O2 + H+ + Benzoate -> NADP + cis-1,2-dihydroxybenzoate  (cytosol)
   Genes: bcen:DM39_5093